AGORA 1.03 Lactobacillus reuteri MM4-1A: Valine, leucine, and isoleucine metabolism
Organism: Lactobacillus reuteri MM4-1A
7 reactions and 6 genes.

1. 2-Acetolactate pyruvate-lyase (carboxylating) (ACLS_b), EC 2.2.1.6
   (S)-2-Acetolactate + Thiamine diphosphate <=> Hydroxy ethyl Thiamin diphosphate + pyruvate  (cytosol)
   Genes: 548485.3.peg.17

2. pyruvatethiamin diphosphate acetaldehydetransferase (ACLS_a)
   proton + pyruvate + Thiamine diphosphate => carbon dioxide + Hydroxy ethyl Thiamin diphosphate  (cytosol)
   Genes: (548485.3.peg.1025 and 548485.3.peg.1026) or 548485.3.peg.17

3. 3 hydroxyisobutyrate dehydrogenase (HIBD)
   3-hydroxy-2-methylpropanoate + Nicotinamide adenine dinucleotide => 2-methyl-3-oxopropanoate + proton + Nicotinamide adenine dinucleotide - reduced  (cytosol)
   Genes: 548485.3.peg.47

4. Lipoamide synthase (LPAMS)
   S-Acetyldihydrolipoamide + Thiamine diphosphate => Hydroxy ethyl Thiamin diphosphate + lipoamide  (cytosol)
   Genes: 548485.3.peg.1025 and 548485.3.peg.1026

5. 2-Methylacetyl-CoA thiolase (MACCOAT), EC 2.3.1.16, 2.3.1.9
   2-methylacetoacetyl-CoA(4-) + Coenzyme A => Acetyl-CoA + Propanoyl-CoA  (cytosol)
   Genes: 548485.3.peg.288

6. methylmalonate-semialdehyde dehydrogenase (propanol) (MMSAD2), EC 1.2.1.87
   Coenzyme A + Nicotinamide adenine dinucleotide + Propanal => proton + Nicotinamide adenine dinucleotide - reduced + Propanoyl-CoA  (cytosol)
   Genes: 548485.3.peg.105

7. 2-Oxo-4-methyl-3-carboxypentanoate decarboxylation (OMCDC), EC 1.1.1.85
   3-Carboxy-4-methyl-2-oxopentanoate + proton => 4-methyl-2-oxopentanoate + carbon dioxide  (cytosol)